Glycine, serine, alanine, and threonine metabolism in Enterococcus sp GMD2E
Subsystem of AGORA2 Enterococcus sp GMD2E, a genome-scale metabolic model of Enterococcus sp GMD2E, version 2.01. It holds 7 reactions and 8 genes.

1. aspartate-semialdehyde dehydrogenase, EC 1.2.1.11
   L-Aspartate 4-semialdehyde + NADP+ + phosphate <=> 4-Phospho-L-aspartate + H+ + NADPH  (cytosol)
   Genes: GMD2E_RS21075
   MetaNetX MNXR832

2. aspartate kinase, EC 2.7.2.4
   L-aspartate + ATP <=> 4-Phospho-L-aspartate + ADP  (cytosol)
   Genes: GMD2E_RS21080
   MetaNetX MNXR861

3. glycine cleavage complex, EC 2.1.2.10
   S-Aminomethyldihydrolipoylprotein + 5,6,7,8-Tetrahydrofolate => Dihydrolipolprotein + 5,10-Methylenetetrahydrofolate + Ammonium  (cytosol)
   Genes: GMD2E_RS20900 and unknown gene
   MetaNetX MNXR82977

4. glycine-cleavage complex, EC 1.8.1.4
   Dihydrolipolprotein + NAD+ => H+ + Lipoylprotein + NADH  (cytosol)
   Genes: (GMD2E_RS20900 and unknown genes and GMD2E_RS20900)
   MetaNetX MNXR2572

5. glycine C-acetyltransferase, EC 2.3.1.29
   Acetyl-CoA + Glycine <=> L-2-amino-3-oxobutanoic acid + CoA  (cytosol)
   Genes: GMD2E_RS22075
   MetaNetX MNXR69171

6. 3-Phospho-D-glycerateNAD+ 2-oxidoreductase, EC 1.1.1.95
   3-Phospho-D-glycerate + NAD+ <=> 3-phosphonatooxypyruvate(3-) + H+ + NADH  (cytosol)
   Genes: GMD2E_RS18915 or GMD2E_RS18115 or GMD2E_RS15805
   MetaNetX MNXR4184

7. L-threonine dehydrogenase, EC 1.1.1.103
   NAD+ + L-threonine => L-2-amino-3-oxobutanoic acid + H+ + NADH  (cytosol)
   Genes: GMD2E_RS22080
   MetaNetX MNXR69968